Lactobacillus plantarum strain L31-1 (Tjmoutinho/Lactobacillus): Drug metabolism - cytochrome P450
Organism: Lactiplantibacillus plantarum
3 reactions and 5 genes.
The model file names no subsystems; reactions are grouped by the subsystem or pathway that their identifiers have in BiGG, VMH, KEGG or MetaCyc, so a group may be only a fragment of its pathway.

reaction | equation | compartment | EC | gene rule | PMID
rxn11838_c: 4-hydroxy-5-phenyltetrahydro-1,3-oxazin-2-one:NAD+ oxidoreductase | NAD + 4-Hydroxy-5-phenyltetrahydro-1,3-oxazin-2-one <=> NADH + H+ + 5-Phenyl-1,3-oxazinane-2,4-dione | cytosol | 1.1.1.1 | 1590_._150_._peg_._1227 or 1590_._150_._peg_._1593 or 1590_._150_._peg_._2532 or 1590_._150_._peg_._707 or 1590_._150_._peg_._850 | -
rxn11809_c: alcophosphamide:NAD+ oxidoreductase | NADH + H+ + Aldophosphamide <=> NAD + Alcophosphamide | cytosol | 1.1.1.1 | 1590_._150_._peg_._1227 or 1590_._150_._peg_._1593 or 1590_._150_._peg_._2532 or 1590_._150_._peg_._707 or 1590_._150_._peg_._850 | -
rxn11834_c: 2-phenyl-1,3-propanediol monocarbamate:NAD+ oxidoreductase | NAD + 2-Phenyl-1,3-propanediol monocarbamate <=> NADH + H+ + 3-Carbamoyl-2-phenylpropionaldehyde | cytosol | 1.1.1.1 | 1590_._150_._peg_._1227 or 1590_._150_._peg_._1593 or 1590_._150_._peg_._2532 or 1590_._150_._peg_._707 or 1590_._150_._peg_._850 | -

Genes: 1590_._150_._peg_._1227, 1590_._150_._peg_._1593, 1590_._150_._peg_._2532, 1590_._150_._peg_._707, 1590_._150_._peg_._850